Geraniol degradation in Streptococcus agalactiae CCUG 44074
Subsystem of AGORA2 Streptococcus agalactiae CCUG 44074, a genome-scale metabolic model of Streptococcus agalactiae CCUG 44074, version 2.01. It holds 3 reactions and 5 genes.

1. geranial:NAD+ oxidoreductase
   Water + Nicotinamide adenine dinucleotide + trans-Citral ⇌ Geranic acid + 2 proton + Nicotinamide adenine dinucleotide - reduced  (cytosol)
   Genes: SAG0069_RS117615 or WP_000542452.1

2. 3-hydroxy-5-methylhex-4-enoyl-CoA:NAD+ oxidoreductase
   3-Hydroxy-5-methylhex-4-enoyl-CoA + Nicotinamide adenine dinucleotide ⇌ 5-Methyl-3-oxo-4-hexenoyl-CoA + proton + Nicotinamide adenine dinucleotide - reduced  (cytosol)
   Genes: SAG0069_RS118415

3. 3-hydroxy-3-(4-methylpent-3-en-1-yl)glutaryl-CoA acetate-lyase
   3-Hydroxy-3-(4-methylpent-3-en-1-yl)glutaryl-CoA ⇌ 7-Methyl-3-oxo-6-octenoyl-CoA + Acetate  (cytosol)
   Genes: SAG0069_RS120285 or WP_000654093.1

Genes: SAG0069_RS117615, WP_000542452.1, SAG0069_RS118415, SAG0069_RS120285, WP_000654093.1